Sulfur relay system - Nocardioides sp. LMS-CY
KEGG pathway nocl04122
Organism: Nocardioides sp. LMS-CY (Prokaryotes > Bacteria > Actinomycetota > Nocardioides)
Projected from a reference pathway through KEGG orthologs, so not all of it need apply to this organism.
Only part of this genome's gene assignments is listed here.
Class: Genetic Information Processing > Folding, sorting and degradation

Genes
- mnmA (KM427_18540): tRNA-uridine 2-sulfurtransferase [K00566; EC 2.8.1.13]
- moaC (KM427_05440): cyclic pyranopterin monophosphate synthase [K03637; EC 4.6.1.17]
- moaA (KM427_13735): GTP 3',8-cyclase [K03639; EC 4.1.99.22]
- KM427_07765: Mov34/MPN/PAD-1 family protein [K21140; EC 3.13.1.6]
- moeZ (KM427_19320): sulfur-carrier protein adenylyltransferase/sulfurtransferase [K21147; EC 2.7.7.80, 2.7.7.-, 2.8.1.11, 2.8.1.-]
